A KEGG organism pathway
Organism: Blattabacterium sp. (Cryptocercus kyebangensis) (Prokaryotes > Bacteria > Bacteroidota > Blattabacterium)
Projected from a reference pathway through KEGG orthologs, so not all of it need apply to this organism.

Reaction sequence 1:
Step 1: IMP => Xanthosine 5'-phosphate. IMP + NAD+ + H2O <=> Xanthosine 5'-phosphate + NADH + H+ (R01130, EC 1.1.1.205). Catalysed by IMP dehydrogenase: DM815_00780.
Step 2: Xanthosine 5'-phosphate => GMP. ATP + Xanthosine 5'-phosphate + Ammonia <=> AMP + Diphosphate + GMP (R01230, EC 6.3.5.2). Catalysed by GMP synthase (glutamine-hydrolysing): DM815_02375. Alternatively: ATP + Xanthosine 5'-phosphate + L-Glutamine + H2O <=> AMP + Diphosphate + GMP + L-Glutamate (R01231, EC 6.3.5.2). Catalysed by GMP synthase (glutamine-hydrolysing): DM815_02375.
Step 3: GMP <=> GDP. ATP + GMP <=> ADP + GDP (R00332, EC 2.7.4.8). Catalysed by guanylate kinase: DM815_01465.
Step 4: GDP <=> GTP. ATP + GDP <=> ADP + GTP (R00330, EC 2.7.4.6). Catalysed by nucleoside-diphosphate kinase: DM815_02245.

Reaction sequence 2:
Step 1: IMP => N6-(1,2-Dicarboxyethyl)-AMP. GTP + IMP + L-Aspartate <=> GDP + Orthophosphate + N6-(1,2-Dicarboxyethyl)-AMP (R01135, EC 6.3.4.4). Catalysed by adenylosuccinate synthase: DM815_02425.
Step 2: N6-(1,2-Dicarboxyethyl)-AMP => AMP. N6-(1,2-Dicarboxyethyl)-AMP <=> Fumarate + AMP (R01083, EC 4.3.2.2). Catalysed by adenylosuccinate lyase: DM815_02420.
Step 3: AMP <=> ADP. ATP + AMP <=> 2 ADP (R00127, EC 2.7.4.3). Catalysed by adenylate kinase: DM815_01060.
Step 4: ADP <=> ATP. ATP + NDP <=> ADP + Nucleoside triphosphate (R00331, EC 2.7.4.6). Catalysed by nucleoside-diphosphate kinase: DM815_02245.

Reaction sequence 3:
Step 1: ADP => dADP. dADP + Thioredoxin disulfide + H2O <=> Thioredoxin + ADP (R02017, EC 1.17.4.1). Catalysed by ribonucleoside-diphosphate reductase alpha chain: DM815_01525; ribonucleoside-diphosphate reductase beta chain: DM815_03120.
Step 2: dADP <=> dATP. ATP + dADP <=> ADP + dATP (R01137, EC 2.7.4.6). Catalysed by nucleoside-diphosphate kinase: DM815_02245.
Step 3: New starting compound: GDP => dGDP. dGDP + Thioredoxin disulfide + H2O <=> GDP + Thioredoxin (R02019, EC 1.17.4.1). Catalysed by ribonucleoside-diphosphate reductase alpha chain: DM815_01525; ribonucleoside-diphosphate reductase beta chain: DM815_03120.
Step 4: dGDP <=> dGTP. ATP + dGDP <=> ADP + dGTP (R01857, EC 2.7.4.6). Catalysed by nucleoside-diphosphate kinase: DM815_02245.
Step 5: New starting compound: CDP => dCDP. dCDP + Thioredoxin disulfide + H2O <=> Thioredoxin + CDP (R02024, EC 1.17.4.1). Catalysed by ribonucleoside-diphosphate reductase alpha chain: DM815_01525; ribonucleoside-diphosphate reductase beta chain: DM815_03120.
Step 6: dCDP => dCTP. ATP + dCDP <=> ADP + dCTP (R02326, EC 2.7.4.6). Catalysed by nucleoside-diphosphate kinase: DM815_02245.
Step 7: New starting compound: UDP => dUDP. dUDP + Thioredoxin disulfide + H2O <=> Thioredoxin + UDP (R02018, EC 1.17.4.1). Catalysed by ribonucleoside-diphosphate reductase alpha chain: DM815_01525; ribonucleoside-diphosphate reductase beta chain: DM815_03120.
Step 8: dUDP => dUTP. ATP + dUDP <=> ADP + dUTP (R02331, EC 2.7.4.6). Catalysed by nucleoside-diphosphate kinase: DM815_02245.

Reaction sequence 4 (genes listed for only part of it):
Step 1: 5-Phospho-alpha-D-ribose 1-diphosphate + L-Glutamine => 5-Phosphoribosylamine. 5-Phosphoribosylamine + Diphosphate + L-Glutamate <=> L-Glutamine + 5-Phospho-alpha-D-ribose 1-diphosphate + H2O (R01072, EC 2.4.2.14). Catalysed by amidophosphoribosyltransferase: DM815_02400.
Step 2: 5-Phosphoribosylamine => 5'-Phosphoribosylglycinamide. ATP + 5-Phosphoribosylamine + Glycine <=> ADP + Orthophosphate + 5'-Phosphoribosylglycinamide (R04144, EC 6.3.4.13). Catalysed by phosphoribosylamine---glycine ligase: DM815_02380.
Step 3: 5'-Phosphoribosylglycinamide => 5'-Phosphoribosyl-N-formylglycinamide. 10-Formyltetrahydrofolate + 5'-Phosphoribosylglycinamide <=> Tetrahydrofolate + 5'-Phosphoribosyl-N-formylglycinamide (R04325, EC 2.1.2.2). Catalysed by phosphoribosylglycinamide formyltransferase 1: DM815_02390.
Step 4: 5'-Phosphoribosyl-N-formylglycinamide => 2-(Formamido)-N1-(5'-phosphoribosyl)acetamidine. ATP + 5'-Phosphoribosyl-N-formylglycinamide + L-Glutamine + H2O <=> ADP + Orthophosphate + 2-(Formamido)-N1-(5'-phosphoribosyl)acetamidine + L-Glutamate (R04463, EC 6.3.5.3). Catalysed by phosphoribosylformylglycinamidine synthase: DM815_02415.
Step 5: 2-(Formamido)-N1-(5'-phosphoribosyl)acetamidine => Aminoimidazole ribotide. ATP + 2-(Formamido)-N1-(5'-phosphoribosyl)acetamidine <=> ADP + Orthophosphate + Aminoimidazole ribotide (R04208, EC 6.3.3.1). Catalysed by phosphoribosylformylglycinamidine cyclo-ligase: DM815_02395.
Step 6: Aminoimidazole ribotide => 5-Carboxyamino-1-(5-phospho-D-ribosyl)imidazole. Reaction R07404. No gene is listed for this step.
Step 7: 5-Carboxyamino-1-(5-phospho-D-ribosyl)imidazole <=> 1-(5-Phospho-D-ribosyl)-5-amino-4-imidazolecarboxylate (R07405, EC 5.4.99.18). Catalysed by 5-(carboxyamino)imidazole ribonucleotide mutase: purE (DM815_02410).
Step 8: 1-(5-Phospho-D-ribosyl)-5-amino-4-imidazolecarboxylate <=> 1-(5'-Phosphoribosyl)-5-amino-4-(N-succinocarboxamide)-imidazole. ATP + 1-(5-Phospho-D-ribosyl)-5-amino-4-imidazolecarboxylate + L-Aspartate <=> ADP + Orthophosphate + 1-(5'-Phosphoribosyl)-5-amino-4-(N-succinocarboxamide)-imidazole (R04591, EC 6.3.2.6). Catalysed by phosphoribosylaminoimidazole-succinocarboxamide synthase: DM815_02405.
Step 9: 1-(5'-Phosphoribosyl)-5-amino-4-(N-succinocarboxamide)-imidazole <=> 1-(5'-Phosphoribosyl)-5-amino-4-imidazolecarboxamide. 1-(5'-Phosphoribosyl)-5-amino-4-(N-succinocarboxamide)-imidazole <=> Fumarate + 1-(5'-Phosphoribosyl)-5-amino-4-imidazolecarboxamide (R04559, EC 4.3.2.2). Catalysed by adenylosuccinate lyase: DM815_02420.
Step 10: 1-(5'-Phosphoribosyl)-5-amino-4-imidazolecarboxamide => 1-(5'-Phosphoribosyl)-5-formamido-4-imidazolecarboxamide. 10-Formyltetrahydrofolate + 1-(5'-Phosphoribosyl)-5-amino-4-imidazolecarboxamide <=> Tetrahydrofolate + 1-(5'-Phosphoribosyl)-5-formamido-4-imidazolecarboxamide (R04560, EC 2.1.2.3). Catalysed by phosphoribosylaminoimidazolecarboxamide formyltransferase / IMP cyclohydrolase: DM815_02385.
Step 11: 1-(5'-Phosphoribosyl)-5-formamido-4-imidazolecarboxamide <=> IMP. IMP + H2O <=> 1-(5'-Phosphoribosyl)-5-formamido-4-imidazolecarboxamide (R01127, EC 3.5.4.10). Catalysed by phosphoribosylaminoimidazolecarboxamide formyltransferase / IMP cyclohydrolase: DM815_02385.

Reaction sequence 5 (genes listed for only part of it):
Step 1: GMP => Guanosine. GMP + H2O <=> Guanosine + Orthophosphate (R01227, EC 3.1.3.5). Catalysed by 5'/3'-nucleotidase: DM815_02435.
Step 2: Guanosine <=> Guanine. Guanosine + Orthophosphate <=> Guanine + alpha-D-Ribose 1-phosphate (R02147, EC 2.4.2.1). Catalysed by purine-nucleoside phosphorylase: DM815_01860.
Step 3: Guanine => Xanthine. Reaction R01676. No gene is listed for this step.
Step 4: Xanthine => Urate. Reaction R02103 or R02107. No gene is listed for this step.

Further reactions:
  IMP => Inosine. IMP + H2O <=> Inosine + Orthophosphate (R01126, EC 3.1.3.5). Catalysed by 5'/3'-nucleotidase: DM815_02435.
  AMP => Adenosine. AMP + H2O <=> Adenosine + Orthophosphate (R00183, EC 3.1.3.5). Catalysed by 5'/3'-nucleotidase: DM815_02435.
  Inosine <=> Hypoxanthine. Inosine + Orthophosphate <=> Hypoxanthine + alpha-D-Ribose 1-phosphate (R01863, EC 2.4.2.1). Catalysed by purine-nucleoside phosphorylase: DM815_01860.
  D-Ribose 5-phosphate => 5-Phospho-alpha-D-ribose 1-diphosphate. ATP + D-Ribose 5-phosphate <=> AMP + 5-Phospho-alpha-D-ribose 1-diphosphate (R01049, EC 2.7.6.1). Catalysed by ribose-phosphate pyrophosphokinase: DM815_02470.
  Adenine <=> Deoxyadenosine. Deoxyadenosine + Orthophosphate <=> Adenine + 2-Deoxy-D-ribose 1-phosphate (R02557, EC 2.4.2.1). Catalysed by purine-nucleoside phosphorylase: DM815_01860.
  dAMP <=> dADP. ATP + dAMP <=> ADP + dADP (R01547, EC 2.7.4.3). Catalysed by adenylate kinase: DM815_01060.
  dAMP <=> Deoxyadenosine. dAMP + H2O <=> Deoxyadenosine + Orthophosphate (R02088, EC 3.1.3.5). Catalysed by 5'/3'-nucleotidase: DM815_02435.
  Deoxyinosine <=> Hypoxanthine. Deoxyinosine + Orthophosphate <=> Hypoxanthine + 2-Deoxy-D-ribose 1-phosphate (R02748, EC 2.4.2.1). Catalysed by purine-nucleoside phosphorylase: DM815_01860.
  Adenosine <=> Adenine. Adenosine + Orthophosphate <=> Adenine + alpha-D-Ribose 1-phosphate (R01561, EC 2.4.2.1). Catalysed by purine-nucleoside phosphorylase: DM815_01860.
  Xanthosine 5'-phosphate => Xanthosine. Xanthosine 5'-phosphate + H2O <=> Xanthosine + Orthophosphate (R02719, EC 3.1.3.5). Catalysed by 5'/3'-nucleotidase: DM815_02435.
  Xanthosine <=> Xanthine. Xanthosine + Orthophosphate <=> Xanthine + alpha-D-Ribose 1-phosphate (R02297, EC 2.4.2.1). Catalysed by purine-nucleoside phosphorylase: DM815_01860.
  Urea => HCO3- + Ammonia. Urea + 2 H2O <=> HCO3- + 2 Ammonia (R13420, EC 3.5.1.5). Catalysed by urease subunit alpha: ureC (DM815_02500); urease subunit gamma/beta: DM815_02495.
  dGMP <=> Deoxyguanosine. dGMP + H2O <=> Deoxyguanosine + Orthophosphate (R01968, EC 3.1.3.5). Catalysed by 5'/3'-nucleotidase: DM815_02435.
  dGMP <=> dGDP. ATP + dGMP <=> ADP + dGDP (R02090, EC 2.7.4.8). Catalysed by guanylate kinase: DM815_01465.
  N6-Succino-2-amino-2'-deoxyadenylate => dZMP. N6-Succino-2-amino-2'-deoxyadenylate <=> dZMP + Fumarate (R12851, EC 4.3.2.2). Catalysed by adenylosuccinate lyase: DM815_02420.
  dZMP => dZDP. dZMP + ATP <=> dZDP + ADP (R12852, EC 2.7.4.8). Catalysed by guanylate kinase: DM815_01465.
  dZDP => dZTP. dZDP + ATP <=> dZTP + ADP (R12853, EC 2.7.4.6). Catalysed by nucleoside-diphosphate kinase: DM815_02245.
  Deoxyguanosine <=> Guanine. Deoxyguanosine + Orthophosphate <=> Guanine + 2-Deoxy-D-ribose 1-phosphate (R01969, EC 2.4.2.1). Catalysed by purine-nucleoside phosphorylase: DM815_01860.
  IDP <=> ITP. ATP + IDP <=> ADP + ITP (R00722, EC 2.7.4.6). Catalysed by nucleoside-diphosphate kinase: DM815_02245.
  dIDP <=> dITP. ATP + dIDP <=> ADP + dITP (R03530, EC 2.7.4.6). Catalysed by nucleoside-diphosphate kinase: DM815_02245.
  3'-AMP => Adenosine. 3'-AMP + H2O <=> Adenosine + Orthophosphate (R01562, EC 3.1.3.6). Catalysed by 5'/3'-nucleotidase: DM815_02435.
  Guanosine 3'-phosphate => Guanosine. Guanosine 3'-phosphate + H2O <=> Guanosine + Orthophosphate (R02148, EC 3.1.3.6). Catalysed by 5'/3'-nucleotidase: DM815_02435.
  Sulfate => Adenylyl sulfate. ATP + Sulfate <=> Diphosphate + Adenylyl sulfate (R00529, EC 2.7.7.4). Catalysed by sulfate adenylyltransferase subunit 1: DM815_01360; sulfate adenylyltransferase subunit 2: DM815_01355.

This pathway is Purine metabolism - Blattabacterium sp. (Cryptocercus kyebangensis).
KEGG pathway blck00230
Class: Metabolism > Nucleotide metabolism

Modules complete in this genome:
  Adenine ribonucleotide biosynthesis, IMP => ADP,ATP (M00049)
  Guanine ribonucleotide biosynthesis, IMP => GDP,GTP (M00050)
  Deoxyribonucleotide biosynthesis, ADP/GDP/CDP/UDP => dATP/dGTP/dCTP/dUTP (M00053)
  PRPP biosynthesis, ribose-5P => PRPP (M00005)
